2702.96 (emmamglass/Gardnerella_Pangenome): Valine, leucine and isoleucine biosynthesis
Organism: Gardnerella vaginalis
17 reactions and 9 genes.
The model file names no subsystems; reactions are grouped by the subsystem or pathway that their identifiers have in BiGG, VMH, KEGG or MetaCyc, so a group may be only a fragment of its pathway.
Identifiers like bsca:BBSC_2228 are KEGG genes, often of other species, which seem to stand in for this genome's matching genes.

reaction | equation | compartment | EC | gene rule | PMID
rxn33015_c: Isopropylmalate Isomerase | 3-Isopropylmalate <-> 2-Isopropylmaleate + H2O | cytosol | 4.2.1.33 | bsca:BBSC_2228 or bang:BBAG_0285 | -
rxn27543_c: Isopropylmalate Isomerase | 2-Isopropylmalate <-> H2O + 2-Isopropylmaleate | cytosol | 4.2.1.33 | bsca:BBSC_2228 or bang:BBAG_0285 | -
rxn32196_c: (R)-2-Methylmalate Hydro-Lyase | D-Citramalate <-> H2O + Citraconate | cytosol | 4.2.1.35 | bsca:BBSC_2228 or bang:BBAG_0285 | -
rxn33387_c: 2-methylmaleate hydratase | Citraconate + H2O <-> D-erythro-3-Methylmalate | cytosol | - | bsca:BBSC_2228 or bang:BBAG_0285 | -
rxn32091_c: (2R,3S)-3-methylmalate:NAD+ oxidoreductase | NAD + D-erythro-3-Methylmalate -> NADH + CO2 + 2-Oxobutyrate | cytosol | 1.1.1.85 | btp:D805_0426 | -
rxn27667_c: Acetolactate Synthase | Pyruvate + H+ + 2-Oxobutyrate <-> CO2 + 2-Aceto-2-hydroxybutanoate | cytosol | 2.2.1.6 | bsca:BBSC_2168 or btp:D805_0308 | -
rxn32798_c: (S)-2-Aceto-2-hydroxybutanoate:NADP+ oxidoreductase (isomerizing) | 2-Aceto-2-hydroxybutanoate <-> (R)-3-Hydroxy-3-methyl-2-oxopentanoate | cytosol | 1.1.1.86, 5.4.99.3 | bbv:HMPREF9228_0108 | -
rxn31982_c: (R)-2,3-Dihydroxy-3-methylpentanoate:NADP+ oxidoreductase | 2,3-Dihydroxy-3-methylvalerate + NADP <-> NADPH + H+ + (R)-3-Hydroxy-3-methyl-2-oxopentanoate | cytosol | 1.1.1.86 | bbv:HMPREF9228_0108 | -
rxn29946_c: Valine--Pyruvate Aminotransferase | L-Valine + Pyruvate <-> 3-Methyl-2-oxobutanoate + L-Alanine | cytosol | 2.6.1.66 | bsca:BBSC_1058 | -
rxn30151_c: 2-Isopropylmalate Synthase | H2O + Acetyl-CoA + 3-Methyl-2-oxobutanoate -> CoA + H+ + 2-Isopropylmalate | cytosol | 2.3.3.13, 4.1.3.12 | bka:AH68_00840 | -
rxn30334_c: (S)-2-acetolactate pyruvate-lyase (carboxylating) | 2 Pyruvate + H+ -> CO2 + (2S)-2-hydroxy-2-methyl-3-oxobutanoate | cytosol | 2.2.1.6, 4.1.3.18 | bsca:BBSC_2168 or btp:D805_0308 | -
rxn35351_c: (R)-2,3-Dihydroxy-3-methylbutanoate:NADP+ oxidoreductase (isomerizing) | NADPH + H+ + (2S)-2-hydroxy-2-methyl-3-oxobutanoate <-> (2R)-2,3-dihydroxy-3-methylbutanoate + NADP | cytosol | 1.1.1.86 | bbv:HMPREF9228_0108 | -
rxn35527_c: (R)-2,3-Dihydroxy-3-methylbutanoate hydro-lyase | (2R)-2,3-dihydroxy-3-methylbutanoate -> H2O + 3-Methyl-2-oxobutanoate | cytosol | 4.2.1.9 | bpsp:AH67_03480 | -
rxn32500_c: (S)-2-Acetolactate methylmutase | (2S)-2-hydroxy-2-methyl-3-oxobutanoate <-> 2-Oxo-3-hydroxyisovalerate | cytosol | 1.1.1.86, 5.4.99.3 | bbv:HMPREF9228_0108 | -
rxn31783_c: (R)-2,3-Dihydroxy-3-methylbutanoate:NADP+ oxidoreductase | NADP + 2,3-Dihydroxy-isovalerate <-> NADPH + H+ + 2-Oxo-3-hydroxyisovalerate | cytosol | 1.1.1.86 | bbv:HMPREF9228_0108 | -
rxn37956_c: (2R,3S)-3-isopropylmalate:NAD+ oxidoreductase | NAD + 3-Isopropylmalate <-> 2-isopropyl-3-oxosuccinate + NADH + H+ | cytosol | 1.1.1.85 | btp:D805_0426 | -
rxn27818_c: Dihydroxy-Acid Dehydratase | 2,3-Dihydroxy-3-methylvalerate -> 3MOP + H2O | cytosol | 4.2.1.9 | bpsp:AH67_03480 | -